Pathway: Chloroalkane and chloroalkene degradation - Lacticaseibacillus rhamnosus LOCK900
KEGG pathway lro00625
Organism: Lacticaseibacillus rhamnosus LOCK900 (Prokaryotes > Bacteria > Bacilli > Lacticaseibacillus)
Projected from a reference pathway through KEGG orthologs, so not all of it need apply to this organism.
Class: Metabolism > Xenobiotics biodegradation and metabolism

## Reactions
Chloroacetic acid => Glycolate. Chloroacetic acid + H2O <=> Glycolate + Hydrochloric acid (R05287, EC 3.8.1.2). Catalysed by 2-haloacid dehalogenase: LOCK900_0215, LOCK900_0740.
trans-3-Chloro-2-propene-1-ol => trans-3-Chloroallyl aldehyde. trans-3-Chloro-2-propene-1-ol + NAD+ <=> trans-3-Chloroallyl aldehyde + NADH + H+ (R05233, EC 1.1.1.1). Catalysed by acetaldehyde dehydrogenase / alcohol dehydrogenase: LOCK900_0701.
cis-3-Chloro-2-propene-1-ol => cis-3-Chloroallyl aldehyde. cis-3-Chloro-2-propene-1-ol + NAD+ <=> cis-3-Chloroallyl aldehyde + NADH + H+ (R05234, EC 1.1.1.1). Catalysed by acetaldehyde dehydrogenase / alcohol dehydrogenase: LOCK900_0701.
